Pathway: Nonribosomal peptide structures - Gluconacetobacter diazotrophicus PA1 5 (JGI)
KEGG pathway gdj01054
Organism: Gluconacetobacter diazotrophicus PA1 5 (JGI) (Prokaryotes > Bacteria > Alphaproteobacteria > Gluconacetobacter)
The steps and any description are KEGG's general ones. This genome's genes are matched to them by orthology.
Class: Metabolism > Metabolism of terpenoids and polyketides

## Genes
* Gdia_0972: aspartate racemase [K01779; EC 5.1.1.13]

## Compounds on the reference map, across all species
L-Serine; Viomycin; Bleomycin B2; Microcystin LR; Gramicidin S; Pristinamycin IA; Mycosubtilin; Tyrocidine; Fengycin; Surfactin; Lichenysin D; Iturin A; Bacillomycin D; Syringomycin; Bacitracin A; Aminomalonyl-[acp]; Colibactin
